Lipids in an organism or community that the file does not name
Subsystem of lane121s003995_shovill (franciscozorrilla/soil_auxo), a genome-scale metabolic model of an organism or community that the file does not name. It holds 12 reactions and 8 genes.
The model file names no subsystems; reactions are grouped by the subsystem or pathway that their identifiers have in BiGG, VMH, KEGG or MetaCyc, so a group may be only a fragment of its pathway.

- Acetyl-CoA + Decanoyl CoA ⇌ 3-Oxododecanoyl-CoA + Coenzyme A in the cytosol. Acetyl CoA C acyltransferase  decanoyl CoA (EC 2.3.1.16), no gene assigned.
- Acetyl-CoA + Dodecanoyl CoA n C120CoA ⇌ 3-Oxotetradecanoyl-CoA + Coenzyme A in the cytosol. Acetyl CoA C acyltransferase  dodecanoyl CoA, no gene assigned.
- 2 2-Methylbutanoyl-CoA + O2 → 2 Trans-2-Methylbut-2-enoyl-CoA + 2 H2O in the cytosol. Acyl CoA dehydrogenase  2 methylbutnoyl CoA (EC 1.3.99.2), encoded by contig00001_694 or contig00007_139.
- Decanoyl CoA + Nicotinamide adenine dinucleotide ⇌ Trans-Dec-2-enoyl-CoA + H+ + Nicotinamide adenine dinucleotide - reduced in the cytosol. Acyl CoA dehydrogenase  decanoyl CoA (EC 1.3.99.3), encoded by contig00001_694.
- Dodecanoyl CoA n C120CoA + Nicotinamide adenine dinucleotide ⇌ H+ + Nicotinamide adenine dinucleotide - reduced + Trans Dodec 2 enoyl CoA in the cytosol. Acyl CoA dehydrogenase  dodecanoyl CoA, encoded by contig00001_694.
- (S)-3-Hydroxydodecanoyl-CoA ⇌ H2O + Trans Dodec 2 enoyl CoA in the cytosol. 3 hydroxyacyl CoA dehydratase  3 hydroxydodecanoyl CoA (EC 4.2.1.17, 4.2.1.74), encoded by contig00013_136.
- Nicotinamide adenine dinucleotide + Palmitoyl-CoA (n-C16:0CoA) ⇌ H+ + Trans-Hexadec-2-enoyl-CoA + Nicotinamide adenine dinucleotide - reduced in the cytosol. Acyl-CoA dehydrogenase (hexadecanoyl-CoA), encoded by contig00001_694.
- 2-Methylprop-2-enoyl-CoA + H2O + H+ ⇌ S 3 Hydroxyisobutyryl CoA C25H38N7O18P3S in the cytosol. Enoyl CoA hydratase  bacterial (EC 4.2.1.17), encoded by contig00013_136.
- Acetoacetyl-CoA + H+ + Nicotinamide adenine dinucleotide - reduced ⇌ S 3 Hydroxybutyryl CoA + Nicotinamide adenine dinucleotide in the cytosol. 3 hydroxyacyl CoA dehydrogenase  acetoacetyl CoA (EC 1.1.1.35), encoded by contig00011_114.
- S 3 Hydroxybutyryl CoA ⇌ Crotonoyl-CoA + H2O in the cytosol. 3 hydroxyacyl CoA dehydratase  3 hydroxybutanoyl CoA (EC 4.2.1.150, 4.2.1.17, 4.2.1.55), encoded by contig00013_136.
- 3-Hydroxy-2-methylpropanoate + Nicotinamide adenine dinucleotide → H+ + S Methylmalonate semialdehyde + Nicotinamide adenine dinucleotide - reduced in the cytosol. 3 hydroxyacyl CoA dehydrogenase, no gene assigned.
- Acetyl-CoA + 17 H+ + 6 Malonyl CoA + 12 Nicotinamide adenine dinucleotide phosphate - reduced → 6 CO2 + 7 Coenzyme A + 5 H2O + 12 Nicotinamide adenine dinucleotide phosphate + Tetradecanoate (n-C14:0) in the cytosol. B-ketoacyl synthetase (n-C14:0) (EC 2.3.1.41), encoded by (contig00010_68 and contig00010_71 and contig00038_8) or (contig00010_68 and contig00010_71 and contig00015_27 and contig00038_8).

Genes: contig00001_694, contig00007_139, contig00013_136, contig00011_114, contig00010_68, contig00010_71, contig00038_8, contig00015_27